Lactobacillus acetotolerans strain UBA5317 (Tjmoutinho/Lactobacillus): Amino sugar and nucleotide sugar metabolism
Organism: Lactobacillus acetotolerans
11 reactions and 8 genes.
The model file names no subsystems; reactions are grouped by the subsystem or pathway that their identifiers have in BiGG, VMH, KEGG or MetaCyc, so a group may be only a fragment of its pathway.

1. CDP-3,6-dideoxy-D-glucose 2-epimerase, EC 5.1.3.10
   CDPparatose <=> CDPtyvelose  (cytosol)
   Genes: 1600_._22_._peg_._1277

2. N-Acetyl-D-glucosamine-6-phosphate amidohydrolase, EC 3.5.1.25
   H2O + N-Acetyl-D-glucosamine 6-phosphate <=> Acetate + D-Glucosamine phosphate  (cytosol)
   Genes: 1600_._22_._peg_._890

3. D-glucosamine-6-phosphate aminohydrolase (ketol isomerizing), EC 3.5.99.6
   H2O + D-Glucosamine phosphate => NH3 + D-fructose-6-phosphate  (cytosol)
   Genes: 1600_._22_._peg_._1098

4. D-Glucosamine 1-phosphate 1,6-phosphomutase, EC 5.4.2.10
   D-Glucosamine1-phosphate <=> D-Glucosamine phosphate  (cytosol)
   Genes: 1600_._22_._peg_._1159

5. UDP-N-acetylmuramate:NADP+ oxidoreductase, EC 1.1.1.158, 1.3.1.98
   NADP + UDP-MurNAc <=> NADPH + H+ + UDP-N-acetylglucosamine enolpyruvate  (cytosol)
   Genes: 1600_._22_._peg_._444

6. Phosphoenolpyruvate:UDP-N-acetyl-D-glucosamine 1-carboxyvinyl-transferase, EC 2.5.1.7
   UDP-N-acetylglucosamine + Phosphoenolpyruvate <=> Phosphate + UDP-N-acetylglucosamine enolpyruvate  (cytosol)
   Genes: 1600_._22_._peg_._773

7. Acetyl-CoA:D-glucosamine-1-phosphate N-acetyltransferase, EC 2.3.1.157
   Acetyl-CoA + D-Glucosamine1-phosphate => CoA + H+ + N-Acetyl-D-glucosamine1-phosphate  (cytosol)
   Genes: 1600_._22_._peg_._1061 and 1600_._22_._peg_._1061

8. UTP:N-acetyl-alpha-D-glucosamine-1-phosphate uridylyltransferase, EC 2.7.7.23
   UTP + N-Acetyl-D-glucosamine1-phosphate <=> PPi + UDP-N-acetylglucosamine  (cytosol)
   Genes: 1600_._22_._peg_._1061 and 1600_._22_._peg_._1061

9. UDP-N-acetyl-D-glucosamine 2-epimerase, EC 3.2.1.183, 5.1.3.14
   H2O + UDP-N-acetylglucosamine => UDP + N-Acetyl-D-mannosamine  (cytosol)
   Genes: 1600_._22_._peg_._1277

10. UDP-N-acetyl-D-glucosamine 4-epimerase, EC 5.1.3.2, 5.1.3.7
   UDP-N-acetylglucosamine <=> UDP-N-acetyl-D-galactosamine  (cytosol)
   Genes: 1600_._22_._peg_._527

11. UDP-N-acetyl-D-glucosamine 2-epimerase, EC 5.1.3.14
   UDP-N-acetylglucosamine <=> UDP-N-acetyl-D-mannosamine  (cytosol)
   Genes: 1600_._22_._peg_._1277

Genes: 1600_._22_._peg_._1277, 1600_._22_._peg_._527, 1600_._22_._peg_._890, 1600_._22_._peg_._1098, 1600_._22_._peg_._444, 1600_._22_._peg_._773, 1600_._22_._peg_._1061, 1600_._22_._peg_._1159